Carotenoid biosynthesis in Nitrosococcus halophilus (strain Nc4)
Subsystem of Path2Models BMID000000141133, a genome-scale metabolic model of Nitrosococcus halophilus (strain Nc4). It holds 4 reactions and 4 genes.
The model assigns no subsystems; reactions are grouped by the KEGG pathway of their KEGG reaction, so a group may be only a fragment of its pathway. Arrows are two-way because the pipeline did not curate directions.

1. Geranylgeranyl-diphosphate:geranylgeranyl-diphosphate geranylgeranyltransferase (MNXR57020_i), EC 2.5.1.32, 2.5.1.99
   2 Geranylgeranyl diphosphate <-> diphosphate(3-) + (1R,2R,3R)-prephytoene diphosphate  (intracellular)
   Genes: Nhal_3571 or MetaCyc_GHH2_3619_MONOMER

2. prephytoene diphosphate:geranylgeranyl-diphosphate geranylgeranyltransferase (MNXR15602_i), EC 2.5.1.32
   diphosphate(3-) + 15-cis-phytoene <-> (1R,2R,3R)-prephytoene diphosphate  (intracellular)
   Genes: Nhal_3571 or MetaCyc_GHH2_1334_MONOMER or MetaCyc_GHH2_3619_MONOMER

3. prephytoene diphosphate:geranylgeranyl-diphosphate geranylgeranyltransferase (MNXR8603_i), EC 2.5.1.32, 2.5.1.99
   diphosphate(3-) + all-trans-phytoene <-> (1R,2R,3R)-prephytoene diphosphate  (intracellular)
   Genes: Nhal_3571 or MetaCyc_GHH2_1334_MONOMER

4. farnesyl-diphosphate:farnesyl-diphosphate farnesyltransferase (MNXR59177_i), EC 2.5.1.-, 2.5.1.103, 2.5.1.21, 2.5.1.96
   2 Farnesyl diphosphate <-> diphosphate(3-) + presqualene diphosphate  (intracellular)
   Genes: Nhal_1310 or MetaCyc_GHH2_1334_MONOMER